Inositol phosphate metabolism in an organism or community that the file does not name
Subsystem of SRR9205939.asm1 (Gibbons-Lab/2021_microbiome_course_data), a genome-scale metabolic model of an organism or community that the file does not name. It holds 3 reactions and 2 genes.
The model file names no subsystems; reactions are grouped by the subsystem or pathway that their identifiers have in BiGG, VMH, KEGG or MetaCyc, so a group may be only a fragment of its pathway.

1. Myo Inositol 1 phosphate synthase, EC 5.5.1.4
   D-Glucose 6-phosphate → 1D-myo-Inositol 1-phosphate  (cytosol)
   Genes: k141_81_11
   MetaNetX MNXR101571

2. 1D-myo-inositol-3-phosphate lyase (isomerizing), EC 5.5.1.4
   D-Glucose 6-phosphate ⇌ 1D-myo-Inositol 3-phosphate  (cytosol)
   Genes: k141_81_11
   Rhea 10716, 10717; KEGG R07324; MetaNetX MNXR101575

3. 1D-myo-Inositol 3-phosphate phosphohydrolase, EC 3.1.3.25
   H2O + 1D-myo-Inositol 3-phosphate → Myo-Inositol + Phosphate  (cytosol)
   Genes: k141_46_110
   Rhea 30739, 30740; KEGG R01187; MetaNetX MNXR101574

Genes: k141_81_11, k141_46_110